agita_genomic (mishakula-group/Dechloromonas_agitata_GSM): methylglyoxal degradation III
Organism: an organism or community that the file does not name
26 reactions and 2 genes.

reaction | equation | compartment | EC | gene rule | PMID
Glycerol:NAD+ oxidoreductase | NAD-c0 + Glycerol-c0 => H+-c0 + NADH-c0 + D-Glyceraldehyde-c0 | cytosol | 1.1.1.21, 1.1.1.139 | NZ_KI912532_1_1578478_1579611 or NZ_KI912532_1_2258826_2259962 | - Closed in the default model.
Glycerol:NADP+ oxidoreductase | NADP-c0 + Glycerol-c0 <=> H+-c0 + NADPH-c0 + D-Glyceraldehyde-c0 | cytosol | 1.1.1.2 | NZ_KI912532_1_2258826_2259962 | -
xylitol:NADP+ oxidoreductase | NADP-c0 + Xylitol-c0 <=> H+-c0 + NADPH-c0 + Xylose-c0 | cytosol | 1.1.1.21, 1.1.1.139 | NZ_KI912532_1_2258826_2259962 | -
L-Arabitol:NAD+ 1-oxidoreductase | NAD-c0 + L-Lyxitol-c0 <=> H+-c0 + NADH-c0 + L-Arabinose | cytosol | 1.1.1.21, 1.1.1.139 | NZ_KI912532_1_2258826_2259962 | -
L-Arabitol:NADP+ 1-oxidoreductase | NADP-c0 + L-Lyxitol-c0 <=> H+-c0 + NADPH-c0 + L-Arabinose | cytosol | 1.1.1.21, 1.1.1.139 | NZ_KI912532_1_2258826_2259962 | -
D-Glucitol:NADP+ 1-oxidoreductase | NADP-c0 + Sorbitol-c0 <=> H+-c0 + D-Glucose-c0 + NADPH-c0 | cytosol | 1.1.1.21, 1.1.1.139 | NZ_KI912532_1_2258826_2259962 | -
(R)-Lactaldehyde:NAD+ oxidoreductase | NAD-c0 + D-Lactaldehyde-c0 <=> H+-c0 + NADH-c0 + 2-Oxopropanal-c0 | cytosol | 1.1.1.21, 1.1.1.139 | NZ_KI912532_1_2258826_2259962 | -
Lactaldehyde:NAD+ 1-oxidoreductase | NAD-c0 + L-Lactaldehyde-c0 <=> H+-c0 + NADH-c0 + 2-Oxopropanal-c0 | cytosol | 1.1.1.21, 1.1.1.139 | NZ_KI912532_1_2258826_2259962 | -
Propane-1,2-diol:NAD+ 1-oxidoreductase | NADP-c0 + 1,2-Propanediol <=> H+-c0 + NADPH-c0 + L-Lactaldehyde-c0 | cytosol | 1.1.1.21, 1.1.1.139 | NZ_KI912532_1_2258826_2259962 | -
Alditol:NADP+ 1-oxidoreductase | NADP-c0 + Alditol <=> H+-c0 + NADPH-c0 + Aldose | cytosol | 1.1.1.21, 1.1.1.139 | NZ_KI912532_1_2258826_2259962 | -
galactitol:NAD+ 1-oxidoreductase | H+-c0 + NADH-c0 + Galactose-c0 <=> NAD-c0 + Dulcose-c0 | cytosol | 1.1.1.21, 1.1.1.139 | NZ_KI912532_1_2258826_2259962 | -
galactitol:NADP+ 1-oxidoreductase | H+-c0 + NADPH-c0 + Galactose-c0 <=> NADP-c0 + Dulcose-c0 | cytosol | 1.1.1.21, 1.1.1.139 | NZ_KI912532_1_2258826_2259962 | -
galactitol:NAD+ 1-oxidoreductase | H+-c0 + NADH-c0 + beta D-Galactose-c0 <=> NAD-c0 + Dulcose-c0 | cytosol | 1.1.1.21, 1.1.1.139 | NZ_KI912532_1_2258826_2259962 | -
galactitol:NAD+ 1-oxidoreductase | H+-c0 + NADH-c0 + Galactose-c0 <=> NAD-c0 + Dulcose-c0 | cytosol | 1.1.1.21, 1.1.1.139 | NZ_KI912532_1_2258826_2259962 | -
galactitol:NADP+ 1-oxidoreductase | H+-c0 + NADPH-c0 + beta D-Galactose-c0 <=> NADP-c0 + Dulcose-c0 | cytosol | 1.1.1.21, 1.1.1.139 | NZ_KI912532_1_2258826_2259962 | -
galactitol:NADP+ 1-oxidoreductase | H+-c0 + NADPH-c0 + Galactose-c0 <=> NADP-c0 + Dulcose-c0 | cytosol | 1.1.1.21, 1.1.1.139 | NZ_KI912532_1_2258826_2259962 | -
xylitol:NADP+ oxidoreductase | NADP-c0 + Xylitol-c0 <=> H+-c0 + NADPH-c0 + alpha-D-Xylose | cytosol | 1.1.1.21, 1.1.1.139 | NZ_KI912532_1_2258826_2259962 | -
xylitol:NADP+ oxidoreductase | NADP-c0 + Xylitol-c0 <=> H+-c0 + NADPH-c0 + beta-D-Xylose | cytosol | 1.1.1.21, 1.1.1.139 | NZ_KI912532_1_2258826_2259962 | -
L-Arabitol:NAD+ 1-oxidoreductase | NAD-c0 + L-Lyxitol-c0 <=> H+-c0 + NADH-c0 + beta-L-Arabinose | cytosol | 1.1.1.21, 1.1.1.139 | NZ_KI912532_1_2258826_2259962 | -
L-Arabitol:NADP+ 1-oxidoreductase | NADP-c0 + L-Lyxitol-c0 <=> H+-c0 + NADPH-c0 + beta-L-Arabinose | cytosol | 1.1.1.21, 1.1.1.139 | NZ_KI912532_1_2258826_2259962 | -
L-Arabitol:NAD+ 1-oxidoreductase | NAD-c0 + L-Lyxitol-c0 <=> H+-c0 + NADH-c0 + alpha-L-Arabinose | cytosol | 1.1.1.21, 1.1.1.139 | NZ_KI912532_1_2258826_2259962 | -
L-Arabitol:NADP+ 1-oxidoreductase | NADP-c0 + L-Lyxitol-c0 <=> H+-c0 + NADPH-c0 + alpha-L-Arabinose | cytosol | 1.1.1.21, 1.1.1.139 | NZ_KI912532_1_2258826_2259962 | -
Lactaldehyde:NAD+ 1-oxidoreductase | NAD-c0 + L-Lactaldehyde-c0 <=> H+-c0 + NADH-c0 + 2-Oxopropanal-c0 | cytosol | 1.1.1.21, 1.1.1.139 | NZ_KI912532_1_2258826_2259962 | -
Propane-1,2-diol:NAD+ 1-oxidoreductase | NADP-c0 + (S)-Propane-1,2-diol-c0 <=> H+-c0 + NADPH-c0 + L-Lactaldehyde-c0 | cytosol | 1.1.1.21, 1.1.1.139 | NZ_KI912532_1_2258826_2259962 | -
Propane-1,2-diol:NAD+ 1-oxidoreductase | NADP-c0 + (R)-1,2-Propanediol-c0 => H+-c0 + NADPH-c0 + D-Lactaldehyde-c0 | cytosol | 1.1.1.21, 1.1.1.139 | NZ_KI912532_1_2258826_2259962 | - Closed in the default model.
Alditol:NAD+ 1-oxidoreductase | NAD-c0 + Alditol => H+-c0 + NADH-c0 + Aldose | cytosol | 1.1.1.21, 1.1.1.139 | NZ_KI912532_1_2258826_2259962 | - Closed in the default model.

Genes: NZ_KI912532_1_1578478_1579611, NZ_KI912532_1_2258826_2259962